beta-Alanine Metabolism (PW453173)

Organism: Prevotella pallens ATCC 700821
Category: Metabolic
Propagated by homology from PW000896

Description
Beta-Alanine metabolism starts as a product of aspartate metabolism. Aspartate is decarboxylated by aspartate 1-decarboxylase, releasing carbon dioxide and beta-alanine. Beta-Alanine is then metabolized through a pantothenate synthease resulting in pantothenic acid. Pantothenic acid then undergoes phosphorylation through an ATP-driven pantothenate kinase, resulting in D-4-phosphopantothenate. Pantothenate, vitamin B5, is a precursor for synthesis of 4'-phosphopantetheine moiety of coenzyme A and acyl carrier protein. Plants and microorganisms can synthesize pantothenate de novo, but animals must obtain it from diet. Enzymes of beta-alanine metabolism are targets for anti-microbial drugs.